One subsystem of EMBL GEMs Fusobacterium nucleatum subsp animalis 7 1, a genome-scale metabolic model of Fusobacterium nucleatum subsp animalis 7 1: 3 reactions and 4 genes.
The model file names no subsystems; reactions are grouped by the subsystem or pathway that their identifiers have in BiGG, VMH, KEGG or MetaCyc, so a group may be only a fragment of its pathway.

- L-Malate + NAD+ -> CO2 + NADH + Pyruvate in the cytosol. Malic enzyme (NAD) (EC 1.1.1.39), encoded by WP_008700159.1.
- H2O + Diphosphate -> H+ + 2 Phosphate in the cytosol. Inorganic diphosphatase (EC 3.6.1.1), encoded by WP_008702421.1 or WP_016361519.1.
- ATP + Oxaloacetate -> ADP + CO2 + Phosphoenolpyruvate in the cytosol. Phosphoenolpyruvate carboxykinase (EC 4.1.1.49), encoded by WP_008700879.1.

Subsystem: Anaplerotic Reactions